2259133.3 (emmamglass/ProbioticsAndWomensHealth): Streptomycin biosynthesis
Organism: Mesosutterella multiformis
5 reactions and 7 genes.
The model file names no subsystems; reactions are grouped by the subsystem or pathway that their identifiers have in BiGG, VMH, KEGG or MetaCyc, so a group may be only a fragment of its pathway.
Identifiers like xyl:ET495_09035 are KEGG genes, often of other species, which seem to stand in for this genome's matching genes.

1. Dttp:Alpha-D-Glucose-1-Phosphate Thymidylyltransferase, EC 2.7.7.24
   Glucose-1-phosphate + TTP ⇌ dTDPglucose + PPi  (cytosol)
   Genes: xyl:ET495_09035 or dds:Ddes_0541

2. Dtdp-Glucose 4,6-Dehydratase, EC 4.2.1.46
   dTDPglucose → H2O + dTDP-4-oxo-6-deoxy-D-glucose  (cytosol)
   Genes: def:CNY67_11640

3. dTDP-4-dehydro-6-deoxy-D-glucose 3,5-epimerase, EC 5.1.3.13
   dTDP-4-oxo-6-deoxy-D-glucose ⇌ dTDP-4-oxo-L-rhamnose  (cytosol)
   Genes: dpg:DESPIGER_0325

4. Dtdp-4-Dehydrorhamnose Reductase, EC 1.1.1.133
   NADPH + H+ + dTDP-4-oxo-L-rhamnose ⇌ dTDP-rhamnose + NADP  (cytosol)
   Genes: vbc:C5Q97_15885

5. Myo-Inositol-1(Or 4)-Monophosphatase, EC 3.1.3.25
   Inositol 3-phosphate + H2O → Phosphate + L-Inositol  (cytosol)
   Genes: aza:AZKH_2820 or aper:A0U91_02180